AAA028N15 (celawson87/reverseEcology): genome-scale metabolic model of an organism or community that the file does not name
File AAA028N15.xml in the GitHub repository celawson87/reverseEcology.

The model has 417 reactions, 570 metabolites and 255 genes. Metabolites by compartment: cytosol 546, extracellular 24.
The model file names no subsystems; reactions are grouped by the subsystem or pathway that their identifiers have in BiGG, VMH, KEGG or MetaCyc, so a group may be only a fragment of its pathway.

Subsystems (reactions, genes):
- Reactions with no subsystem: 152, 51
- Transport: 26, 42
- Purine metabolism: 24, 13
- Pyrimidine metabolism: 20, 16
- Fatty acid biosynthesis: 17, 4
- Glycine, serine and threonine metabolism: 16, 19
- Arginine and proline metabolism: 10, 14
- Folate biosynthesis: 9, 4
- Glycolysis / Gluconeogenesis: 9, 13
- Alanine, aspartate and glutamate metabolism: 8, 9
- Valine, leucine and isoleucine biosynthesis: 8, 7
- Nicotinate and nicotinamide metabolism: 8, 8
- Cysteine and methionine metabolism: 7, 6
- Pantothenate and CoA biosynthesis: 6, 6
- Porphyrin and chlorophyll metabolism: 6, 5
- Streptomycin biosynthesis: 5, 5
- Ubiquinone and other terpenoid-quinone biosynthesis: 5, 5
- Pentose phosphate pathway: 5, 8
- Glycerophospholipid metabolism: 5, 3
- One carbon pool by folate: 5, 3
- Glycerolipid metabolism: 4, 5
- Terpenoid backbone biosynthesis: 4, 4
- Valine, leucine and isoleucine degradation: 4, 2
- Fructose and mannose metabolism: 3, 6
- Histidine metabolism: 3, 4
- beta-Alanine metabolism: 3, 3
- Amino sugar and nucleotide sugar metabolism: 3, 10
- Tyrosine metabolism: 3, 3
- Propanoate metabolism: 3, 2
- Pyruvate metabolism: 3, 3
- Phenylalanine, tyrosine and tryptophan biosynthesis: 3, 2
- Lysine biosynthesis: 2, 3
- Inositol phosphate metabolism: 2, 1
- Riboflavin metabolism: 2, 1
- Vitamin B6 metabolism: 2, 3
- Carbon fixation in photosynthetic organisms: 2, 5
- glycerol-3-phosphate to cytochrome bo oxidase electron transfer: 2, 1
- Methane metabolism: 1, 2
- Peptidoglycan biosynthesis: 1, 1
- superpathway of chorismate metabolism: 1, 1
- Glutathione metabolism: 1, 4
- ATP biosynthesis: 1, 4
- Pentose and glucuronate interconversions: 1, 1
- Galactose metabolism: 1, 6
- Phenylalanine metabolism: 1, 1
- Biotin metabolism: 1, 1
- Thiamine metabolism: 1, 1
- Polyketide sugar unit biosynthesis: 1, 1
- aerobic respiration I (cytochrome c): 1, 2
- enterobacterial common antigen biosynthesis: 1, 1
- rubber biosynthesis: 1, 1
- Carbon fixation pathways in prokaryotes: 1, 2
- acetoin degradation: 1, 2
- D-Alanine metabolism: 1, 1
- Tryptophan metabolism: 1, 1